One subsystem of output_orthofinder_from_CFT073 (PaulineGHG/aucomana), a genome-scale metabolic model of an organism or community that the file does not name: 6 reactions and 4 genes.

1. UDP-3-O-[3-hydroxymyristoyl] glucosamine N-acyltransferase
   a (3R)-3-hydroxy-15-methylhexanoyl-[acp] + UDP-3-O-[(3R)-3-hydroxy-13-methyltetradecanoyl]-α-D-glucosamine → UDP-2-N-[(3R)-3-hydroxy-15-methylhexadecanoyl]-3-O-[(3R)-3-hydroxy-13-methyltetradecanoyl]-α-D-glucosamine + a soluble [acyl-carrier protein] + H+  (cytosol)
   Genes: SF0169

2. Lipid-A-disaccharide synthase
   lipid X (P. gingivalis) + UDP-2-N-[(3R)-3-hydroxy-15-methylhexadecanoyl]-3-O-[(3R)-3-hydroxy-13-methyltetradecanoyl]-α-D-glucosamine → lipid A disaccharide (P. gingivalis) + UDP + H+  (cytosol)
   Genes: SF0172

3. Acyl-[acyl-carrier-protein]--UDP-N- acetylglucosamine O-acyltransferase
   UDP-N-acetyl-α-D-glucosamine + a (3R)-3-hydroxy-13-methyltetradecanoyl-[acp] → UDP-3-O-[(3R)-3-hydroxy-13-methyltetradecanoyl]-N-acetyl-α-D-glucosamine + a soluble [acyl-carrier protein]  (cytosol)
   Genes: SF0171

4. UDP-3-O-[3-hydroxymyristoyl] glucosamine N-acyltransferase
   a (3R)-3-hydroxy-15-methylhexanoyl-[acp] + UDP-3-O-[(3R)-3-hydroxy-hexadecanoyl]-α-D-glucosamine → UDP-2-N-[(3R)-3-hydroxy-16-methylhexadecanoyl]-3-O-[(3R)-3-hydroxyhexadecanoyl]-α-D-glucosamine + a soluble [acyl-carrier protein] + H+  (cytosol)
   Genes: SF0169

5. UDP-2,3-diacylglucosamine hydrolase
   UDP-2-N-[(3R)-3-hydroxy-16-methylhexadecanoyl]-3-O-[(3R)-3-hydroxyhexadecanoyl]-α-D-glucosamine + H2O → lipid X (P. gingivalis) + UMP + 2 H+  (cytosol)
   Genes: SF0455

6. Acyl-[acyl-carrier-protein]--UDP-N- acetylglucosamine O-acyltransferase
   UDP-N-acetyl-α-D-glucosamine + a (3R)-3-hydroxyhexadecanoyl-[acyl-carrier protein] → UDP-3-O-[(3R)-3-hydroxyhexanoyl]-N-acetyl-α-D-glucosamine + a soluble [acyl-carrier protein]  (cytosol)
   Genes: SF0171

Genes: SF0172, SF0455, SF0169, SF0171

Subsystem: lipid IVA biosynthesis (P. gingivalis)